One subsystem of NT5001 (franciscozorrilla/melanie_screen_GEMs), a genome-scale metabolic model of an organism or community that the file does not name: 4 reactions and 2 genes.
The model file names no subsystems; reactions are grouped by the subsystem or pathway that their identifiers have in BiGG, VMH, KEGG or MetaCyc, so a group may be only a fragment of its pathway.

- Betaine aldehyde + H2O + Nicotinamide adenine dinucleotide -> Glycine betaine + 2 H+ + Nicotinamide adenine dinucleotide - reduced in the cytosol. Betaine-aldehyde dehydrogenase (EC 1.2.1.8), no gene assigned.
- Glycine + H+ + Lipoylprotein -> CO2 + S Aminomethyldihydrolipoylprotein in the cytosol. Glycine-cleavage complex (EC 1.4.4.2), encoded by NZ_AP025240_1_1211 or (NZ_AP025240_1_1211 and NZ_AP025240_1_1549).
- Nicotinamide adenine dinucleotide + Dihydrolipoyl carrier protein LarG -> H+ + Nicotinamide adenine dinucleotide - reduced + Lipoyl carrier protein LarG in the cytosol. Dihydrolipoamide dehydrogenase, encoded by NZ_AP025240_1_1549 or (NZ_AP025240_1_1211 and NZ_AP025240_1_1549).
- 2-Oxobutanoate + Coenzyme A + Nicotinamide adenine dinucleotide -> CO2 + Nicotinamide adenine dinucleotide - reduced + Propanoyl-CoA in the cytosol. 2-Oxobutanoate dehydrogenase, cytosolic, encoded by NZ_AP025240_1_1211.

Genes: NZ_AP025240_1_1211, NZ_AP025240_1_1549

Subsystem: Glycine, serine and threonine metabolism